# Exopolysaccharide biosynthesis - Corynebacterium pseudotuberculosis P54B96
KEGG pathway cpp00543
Organism: Corynebacterium pseudotuberculosis P54B96 (Prokaryotes > Bacteria > Actinomycetota > Corynebacterium)
Genes are placed on KEGG's reference pathway by orthology. The organism may not use every step.
Class: Metabolism > Glycan biosynthesis and metabolism

Extracellular polysaccharides or exopolysaccharides (EPS) are diverse macromolecules synthesized by microorganisms and secreted into the surrounding environment. Major parts of biofilms for bacterial communities are formed by exopolysaccharides, such as colonic acid, alginate, Psl polysaccharide, poly-N-acetyl-glucosamine and vibrio polysaccharide. Other examples of EPSs include amylovoran and stewartan in plant-pathogenic bacteria, as well as industrially used xanthan.

## Genes
rfe (CpP54B96_0852): Undecaprenyl-phosphate alpha-N-acetylglucosaminyl 1-phosphate transferase [K02851; EC 2.7.8.33, 2.7.8.35]
cysE (CpP54B96_1729): Serine acetyltransferase [K00640; EC 2.3.1.30]
